Peptidoglycan biosynthesis in Rickettsia bellii (strain RML369-C)
Subsystem of Path2Models BMID000000140405, a genome-scale metabolic model of Rickettsia bellii (strain RML369-C). It holds 13 reactions and 18 genes.
The model assigns no subsystems; reactions are grouped by the KEGG pathway of their KEGG reaction, so a group may be only a fragment of its pathway. Arrows are two-way because the pipeline did not curate directions.

- H(+) + UDP-N-acetylmuramoyl-L-alanyl-D-glutamyl-6-carboxy-L-lysyl-D-alanyl-D-alanine + ADP + phosphate ⇌ UDP-N-acetylmuramoyl-L-alanyl-D-gamma-glutamyl-meso-2,6-diaminoheptanedioate(4-) + ATP + D-alanyl-D-alanine in the intracellular. UDP-N-acetylmuramoyl-L-alanyl-D-glutamyl-meso-2,6-diaminoheptanedioate:D-alanyl-D-alanine ligase(ADP-forming) (EC 6.3.2.10, 6.3.2.15), encoded by RBE_0853 or MetaCyc_GJCY_875_MONOMER.
- H(+) + D-alanyl-D-alanine + ADP + phosphate ⇌ 2 D-alanine zwitterion + ATP in the intracellular. D-alanine:D-alanine ligase (ADP-forming) (EC 6.3.2.4), encoded by RBE_0961 or MetaCyc_GJCY_986_MONOMER.
- H(+) + ADP + UDP-N-acetyl-alpha-D-muramoyl-L-alanyl-gamma-D-glutamyl-L-lysyl-D-alanyl-D-alanine + phosphate ⇌ ATP + D-alanyl-D-alanine + UDP-N-acetylmuramoyl-L-alanyl-D-gamma-glutamyl-L-lysine(3-) in the intracellular. UDP-N-acetylmuramoyl-L-alanyl-D-glutamyl-L-lysine:alanyl-D-alanine ligase (ADP-forming) (EC 6.3.2.10), encoded by RBE_0853.
- H(+) + UDP-N-acetylmuramoyl-L-alanyl-D-gamma-glutamyl-meso-2,6-diaminoheptanedioate(4-) + ADP + phosphate ⇌ ATP + meso-2,6-diaminopimelic acid dizwitterion + UDP-N-acetylmuramoyl-L-alanyl-D-glutamate(4-) in the intracellular. UDP-N-acetylmuramoyl-L-alanyl-D-glutamate:(L)-meso-2,6-diaminoheptanedioate gamma-ligase (ADP-forming) (EC 6.3.2.13), encoded by RBE_0852 or MetaCyc_GJCY_874_MONOMER.
- H(+) + ADP + phosphate + UDP-N-acetylmuramoyl-L-alanyl-D-glutamate(4-) ⇌ UDP-N-acetylmuramoyl-L-alaninate(3-) + ATP + D-glutamate in the intracellular. UDP-N-acetylmuramoyl-L-alanine:D-glutamate ligase(ADP-forming) (EC 6.3.2.9), encoded by RBE_0881 or MetaCyc_GJCY_903_MONOMER.
- H(+) + UDP-N-acetylmuramoyl-L-alaninate(3-) + ADP + phosphate ⇌ ATP + L-alanine zwitterion + UDP-N-acetyl-alpha-D-muramate in the intracellular. UDP-N-acetylmuramate:L-alanine ligase (ADP-forming) (EC 6.3.2.8), encoded by RBE_0963 or MetaCyc_GJCY_988_MONOMER.
- H(+) + NADH(2-) + UDP-N-acetyl-3-O-(1-carboxylatovinyl)-alpha-D-glucosamine ⇌ UDP-N-acetyl-alpha-D-muramate + NAD(+) in the intracellular. UDP-N-acetylmuramate:NADP+ oxidoreductase (EC 1.1.1.158), encoded by RBE_0962.
- H(+) + UDP-N-acetyl-3-O-(1-carboxylatovinyl)-alpha-D-glucosamine + NADPH ⇌ NADP(+) + UDP-N-acetyl-alpha-D-muramate in the intracellular. UDP-N-acetylmuramate:NADP+ oxidoreductase (EC 1.1.1.158), encoded by RBE_0962 or MetaCyc_GJCY_987_MONOMER.
- H(+) + undecaprenyldiphosphonato-N-acetyl-(N-acetylglucosaminyl)muramoyl-L-alanyl-gamma-D-glutamyl-L-lysyl-D-alanyl-D-alanine + UDP ⇌ undecaprenyldiphosphonato-N-acetylmuramoyl-L-alanyl-D-gamma-glutamyl-L-lysyl-D-alanyl-D-alanine + UDP-N-acetyl-alpha-D-glucosamine(2-) in the intracellular. UDP-N-acetyl-D-glucosamine:N-acetyl-alpha-D-muramyl(oyl-L-Ala-gamma-D-Glu-L-Lys-D-Ala-D-Ala)-diphosphoundecaprenol 4-beta-N-acetylglucosaminlytransferase (EC 2.4.1.227), encoded by RBE_0878 or MetaCyc_GJCY_900_MONOMER.
- undecaprenyldiphosphonato-N-acetylmuramoyl-L-alanyl-D-gamma-glutamyl-L-lysyl-D-alanyl-D-alanine + UMP(2-) ⇌ UDP-N-acetyl-alpha-D-muramoyl-L-alanyl-gamma-D-glutamyl-L-lysyl-D-alanyl-D-alanine + ditrans,octacis-undecaprenyl phosphate in the intracellular. UDPMurAc(oyl-L-Ala-D-gamma-Glu-L-Lys-D-Ala-D-Ala):undecaprenyl-phosphate phospho-N-acetylmuramoyl-pentapeptide-transferase (EC 2.7.8.13), encoded by RBE_0854.
- UDP-N-acetylmuramoyl-L-alanyl-D-glutamyl-6-carboxy-L-lysyl-D-alanyl-D-alanine + ditrans,octacis-undecaprenyl phosphate ⇌ N-acetylmuramoyl-L-alanyl-D-glutamyl-meso-2,6-diaminopimelyl-D-alanyl-D-alanine-diphosphoundecaprenol + UMP(2-) in the intracellular. UDP-N-acetylmuramoyl-L-alanyl-gamma-D-glutamyl-meso-2,6-diaminopimeloyl-D-alanyl-D-alanine:undecaprenyl-phosphate phospho-N-acetylmuramoyl-pentapeptide-transferase (EC 2.7.8.13), encoded by RBE_0854 or MetaCyc_GJCY_876_MONOMER.
- H(+) + N-acetylmuramoyl-L-alanyl-D-glutamyl-meso-2,6-diaminopimelyl-D-alanyl-D-alanine-diphosphoundecaprenyl-N-acetylglucosamine + UDP ⇌ N-acetylmuramoyl-L-alanyl-D-glutamyl-meso-2,6-diaminopimelyl-D-alanyl-D-alanine-diphosphoundecaprenol + UDP-N-acetyl-alpha-D-glucosamine(2-) in the intracellular. UDP-N-acetyl-D-glucosamine:undecaprenyl-diphospho-N-acetylmuramoyl-L-alanyl-gamma-D-glutamyl-meso-2,6-diaminopimeloyl-D-alanyl-D-alanine 4-beta-N-acetylglucosaminlytransferase (EC 2.4.1.227), encoded by RBE_0878 or MetaCyc_GJCY_900_MONOMER.
- UDP-N-acetyl-alpha-D-glucosamine(2-) + phosphoenolpyruvate ⇌ UDP-N-acetyl-3-O-(1-carboxylatovinyl)-alpha-D-glucosamine + phosphate in the intracellular. Phosphoenolpyruvate:UDP-N-acetyl-D-glucosamine 1-carboxyvinyl-transferase (EC 2.5.1.7), encoded by RBE_0994 or MetaCyc_GJCY_1021_MONOMER.

Genes: RBE_0853, MetaCyc_GJCY_875_MONOMER, RBE_0852, MetaCyc_GJCY_874_MONOMER, RBE_0963, MetaCyc_GJCY_988_MONOMER, RBE_0881, MetaCyc_GJCY_903_MONOMER, RBE_0961, MetaCyc_GJCY_986_MONOMER, RBE_0994, MetaCyc_GJCY_1021_MONOMER, RBE_0962, MetaCyc_GJCY_987_MONOMER, RBE_0878, MetaCyc_GJCY_900_MONOMER, RBE_0854, MetaCyc_GJCY_876_MONOMER